Pseudomonas putida KT2440 (brsynth/rptools): seed:Pyruvate Alanine Serine Interconversions/D Alanine to L Alanine
Organism: Pseudomonas putida KT2440
3 reactions and 6 genes.

reaction | equation | compartment | EC | gene rule | PMID
R20F27F8B | D-alanine ⇌ L-alanine | cytoplasm | 5.1.1.1 | Q88CB2_PSEPK | -
R8B7D9DD0_1 | NH4(+) + pyruvate ⇌ L-serine | cytoplasm | 4.3.1.15, 4.3.1.17, 4.3.1.19 | Q88I57_PSEPK or Q88P66_PSEPK or Q88R37_PSEPK | -
R8B7D9DD0_2 | NH4(+) + pyruvate ⇌ L-serine | cytoplasm | 4.3.1.15, 4.3.1.17, 4.3.1.19 | Q88CN1_PSEPK or Q88HB4_PSEPK | -

Genes: Q88CB2_PSEPK, Q88I57_PSEPK, Q88P66_PSEPK, Q88R37_PSEPK, Q88CN1_PSEPK, Q88HB4_PSEPK